Retinol metabolism in Ligilactobacillus salivarius
Subsystem of Lactobacillus salivarius strain CICC 23174 (Tjmoutinho/Lactobacillus), a genome-scale metabolic model of Ligilactobacillus salivarius. It holds 4 reactions and 4 genes.
The model file names no subsystems; reactions are grouped by the subsystem or pathway that their identifiers have in BiGG, VMH, KEGG or MetaCyc, so a group may be only a fragment of its pathway.

reaction | equation | compartment | EC | gene rule | PMID
rxn01701_c: Palmitoyl-CoA:retinol O-acyltransferase | Palmitoyl-CoA + Retinol ⇌ CoA + Retinol palmitate | cytosol | 2.3.1.76 | 1624__SBML_DOT'SBML_DOT__peg_._981 | -
rxn06160_c: Acyl-CoA:retinol O-acyltransferase | Retinol + Acyl-CoA ⇌ CoA + H+ + Retinyl ester | cytosol | 2.3.1.76 | 1624__SBML_DOT'SBML_DOT__peg_._981 | -
rxn01530_c: Retinol:NAD+ oxidoreductase | NAD + Retinol ⇌ NADH + H+ + Retinal | cytosol | 1.1.1.1, 1.1.1.105 | 1624__SBML_DOT'SBML_DOT__peg_._1682 or 1624__SBML_DOT'SBML_DOT__peg_._1757 or 1624__SBML_DOT'SBML_DOT__peg_._468 | -
rxn11892_c: Palmitoyl-CoA:retinol O-acyltransferase | Palmitoyl-CoA + 11-cis-Retinol ⇌ CoA + 11-cis-Retinyl palmitate | cytosol | 2.3.1.76 | 1624__SBML_DOT'SBML_DOT__peg_._981 | -

Genes: 1624__SBML_DOT'SBML_DOT__peg_._981, 1624__SBML_DOT'SBML_DOT__peg_._1682, 1624__SBML_DOT'SBML_DOT__peg_._1757, 1624__SBML_DOT'SBML_DOT__peg_._468